A KEGG organism pathway
Organism: Nocardioides renjunii (Prokaryotes > Bacteria > Actinomycetota > Nocardioides)
Projected from a reference pathway through KEGG orthologs, so not all of it need apply to this organism.
Only part of this genome's gene assignments is listed here. (part 4 of 4)

[Further reactions]
Tetrahydrofolate <=> 5,10-Methenyltetrahydrofolate. 5'-Phosphoribosylglycinamide + 5,10-Methenyltetrahydrofolate + H2O <=> 5'-Phosphoribosyl-N-formylglycinamide + Tetrahydrofolate (R04326, EC 2.1.2.2). Catalysed by phosphoribosylglycinamide formyltransferase 1: purN.
Thiosulfate <=> Sulfite. Thiosulfate + Cyanide ion <=> Sulfite + Thiocyanate (R01931, EC 2.8.1.1). Catalysed by thiosulfate/3-mercaptopyruvate sulfurtransferase: SHK17_18315.
AMP <=> Adenosine. ATP + Adenosine <=> ADP + AMP (R00185, EC 2.7.1.20). Catalysed by adenosine kinase: SHK17_13520.
Adenosine <=> Adenine. Adenosine + Orthophosphate <=> Adenine + alpha-D-Ribose 1-phosphate (R01561, EC 2.4.2.1). Catalysed by purine-nucleoside phosphorylase: deoD.
dATP <=> dADP. dATP + Pyruvate <=> dADP + Phosphoenolpyruvate (R01138, EC 2.7.1.40). Catalysed by pyruvate kinase: pyk.
Deoxyadenosine <=> Deoxyinosine. Deoxyadenosine + H2O <=> Deoxyinosine + Ammonia (R02556, EC 3.5.4.4). Catalysed by adenosine deaminase: SHK17_03135.
Deoxyadenosine <=> Adenine. Deoxyadenosine + Orthophosphate <=> Adenine + 2-Deoxy-D-ribose 1-phosphate (R02557, EC 2.4.2.1). Catalysed by purine-nucleoside phosphorylase: deoD.
Cob(I)yrinate a,c diamide <=> Adenosyl cobyrinate a,c diamide. Cob(I)yrinate a,c diamide + ATP <=> Adenosyl cobyrinate a,c diamide + Triphosphate (R05220, EC 2.5.1.17). Catalysed by cob(I)alamin adenosyltransferase: cobO.
Hypoxanthine <=> Deoxyinosine. Deoxyinosine + Orthophosphate <=> Hypoxanthine + 2-Deoxy-D-ribose 1-phosphate (R02748, EC 2.4.2.1). Catalysed by purine-nucleoside phosphorylase: deoD.
IMP <=> Hypoxanthine. IMP + Diphosphate <=> Hypoxanthine + 5-Phospho-alpha-D-ribose 1-diphosphate (R01132, EC 2.4.2.8). Catalysed by hypoxanthine phosphoribosyltransferase: hpt.
Dimethylallyl diphosphate <=> tRNA containing 6-isopentenyladenosine. Dimethylallyl diphosphate + tRNA adenine <=> Diphosphate + tRNA containing 6-isopentenyladenosine (R01122, EC 2.5.1.75). Catalysed by tRNA dimethylallyltransferase: miaA (SHK17_17580).
3-Methyl-2-oxobutanoic acid <=> [Dihydrolipoyllysine-residue (2-methylpropanoyl)transferase] S-(2-methylpropanoyl)dihydrolipoyllysine. 3-Methyl-2-oxobutanoic acid + Enzyme N6-(lipoyl)lysine <=> [Dihydrolipoyllysine-residue (2-methylpropanoyl)transferase] S-(2-methylpropanoyl)dihydrolipoyllysine + CO2 (R01701, EC 1.2.4.4). Catalysed by 2-oxoisovalerate dehydrogenase E1 component subunit alpha: pdhA; 2-oxoisovalerate dehydrogenase E1 component subunit beta: SHK17_19880.
2-Oxobutanoate <=> 2-(alpha-Hydroxypropyl)thiamine diphosphate. 2-Oxobutanoate + Thiamin diphosphate <=> 2-(alpha-Hydroxypropyl)thiamine diphosphate + CO2 (R10996, EC 1.2.4.4). Catalysed by 2-oxoisovalerate dehydrogenase E1 component subunit alpha: pdhA; 2-oxoisovalerate dehydrogenase E1 component subunit beta: SHK17_19880.
2-(alpha-Hydroxypropyl)thiamine diphosphate <=> Enzyme N6-(S-propyldihydrolipoyl)lysine. 2-(alpha-Hydroxypropyl)thiamine diphosphate + Enzyme N6-(lipoyl)lysine <=> Enzyme N6-(S-propyldihydrolipoyl)lysine + Thiamin diphosphate (R10997, EC 1.2.4.4). Catalysed by 2-oxoisovalerate dehydrogenase E1 component subunit alpha: pdhA; 2-oxoisovalerate dehydrogenase E1 component subunit beta: SHK17_19880.
(S)-3-Methyl-2-oxopentanoic acid <=> [Dihydrolipoyllysine-residue (2-methylpropanoyl)transferase] S-(2-methylbutanoyl)dihydrolipoyllysine. (S)-3-Methyl-2-oxopentanoic acid + Enzyme N6-(lipoyl)lysine <=> [Dihydrolipoyllysine-residue (2-methylpropanoyl)transferase] S-(2-methylbutanoyl)dihydrolipoyllysine + CO2 (R04225, EC 1.2.4.4). Catalysed by 2-oxoisovalerate dehydrogenase E1 component subunit alpha: pdhA; 2-oxoisovalerate dehydrogenase E1 component subunit beta: SHK17_19880.
(S)-2-Methylbutanoyl-CoA <=> [Dihydrolipoyllysine-residue (2-methylpropanoyl)transferase] S-(2-methylbutanoyl)dihydrolipoyllysine. (S)-2-Methylbutanoyl-CoA + Enzyme N6-(dihydrolipoyl)lysine <=> CoA + [Dihydrolipoyllysine-residue (2-methylpropanoyl)transferase] S-(2-methylbutanoyl)dihydrolipoyllysine (R03174, EC 2.3.1.168). Catalysed by 2-oxoisovalerate dehydrogenase E2 component (dihydrolipoyl transacylase): SHK17_19875.
alpha-D-Glucose <=> D-Fructose (R00878, EC 5.3.1.5). Catalysed by xylose isomerase: xylA (SHK17_04575).
D-Fructose 1-phosphate <=> Glycerone phosphate. D-Fructose 1-phosphate <=> Glycerone phosphate + D-Glyceraldehyde (R02568, EC 4.1.2.13). Catalysed by fructose-bisphosphate aldolase, class II: fbaA.
alpha-D-Glucose <=> beta-D-Glucose (R01602, EC 5.1.3.3). Catalysed by aldose 1-epimerase: SHK17_02020.
CDP <=> CMP. ATP + CMP <=> ADP + CDP (R00512, EC 2.7.4.25). Catalysed by CMP/dCMP kinase: cmk (SHK17_11225).
dCTP <=> dUTP. dCTP + H2O <=> dUTP + Ammonia (R02325, EC 3.5.4.13). Catalysed by dCTP deaminase: dcd (SHK17_19550).
dUDP <=> dUMP. ATP + dUMP <=> ADP + dUDP (R02098, EC 2.7.4.9). Catalysed by dTMP kinase: tmk.
D-Proline <=> 1-Pyrroline-2-carboxylate. D-Proline + Oxygen <=> 1-Pyrroline-2-carboxylate + Hydrogen peroxide (R02894, EC 1.4.3.3). Catalysed by D-amino-acid oxidase: SHK17_04235.
L-Serine <=> D-Serine (R00589, EC 5.1.1.10). Catalysed by amino-acid racemase: SHK17_08960.
L-Serine <=> 5,10-Methylenetetrahydromethanopterin. L-Serine + 5,6,7,8-Tetrahydromethanopterin <=> 5,10-Methylenetetrahydromethanopterin + Glycine + H2O (R09099, EC 2.1.2.1). Catalysed by glycine hydroxymethyltransferase: SHK17_08885.
Uroporphyrinogen I <=> Coproporphyrinogen I. Uroporphyrinogen I <=> Coproporphyrinogen I + 4 CO2 (R04972, EC 4.1.1.37). Catalysed by uroporphyrinogen decarboxylase: hemE.
Hydroxyproline <=> L-1-Pyrroline-3-hydroxy-5-carboxylate. Hydroxyproline + NAD+ <=> L-1-Pyrroline-3-hydroxy-5-carboxylate + NADH + H+ (R03291, EC 1.5.1.2). Catalysed by pyrroline-5-carboxylate reductase: proC.
Hydroxyproline <=> L-1-Pyrroline-3-hydroxy-5-carboxylate. Hydroxyproline + NADP+ <=> L-1-Pyrroline-3-hydroxy-5-carboxylate + NADPH + H+ (R03293, EC 1.5.1.2). Catalysed by pyrroline-5-carboxylate reductase: proC.
alpha-D-Ribose 1-phosphate <=> D-Ribose 5-phosphate (R01057, EC 5.4.2.2). Catalysed by phosphoglucomutase: pgm.
UMP <=> Uracil. UMP + Diphosphate <=> Uracil + 5-Phospho-alpha-D-ribose 1-diphosphate (R00966, EC 2.4.2.9). Catalysed by uracil phosphoribosyltransferase: upp (SHK17_00820); pyrimidine operon attenuation protein / uracil phosphoribosyltransferase: pyrR (SHK17_09645).
Thiamin diphosphate <=> Thiamin monophosphate. Thiamin diphosphate + H2O <=> Thiamin monophosphate + Orthophosphate (R00615, EC 3.6.1.-). Catalysed by ribosome biogenesis GTPase / thiamine phosphate phosphatase: rsgA.
Menaquinone <=> Menaquinol. Menaquinone + H+ + NADH <=> Menaquinol + NAD+ (R02964, EC 1.6.5.2). Catalysed by NAD(P)H dehydrogenase (quinone): wrbA (SHK17_08105).
Links Ubiquinol and Ubiquinone. 2 Ubiquinol + Oxygen + 4 H+ <=> 2 Ubiquinone + 2 H2O + 4 H+ (R11325, EC 7.1.1.7). Catalysed by cytochrome bd ubiquinol oxidase subunit II: cydB (SHK17_08625).
L-Homocysteine <=> L-Methionine. S-Methyl-L-methionine + L-Homocysteine <=> 2 L-Methionine (R11063, EC 2.1.1.10). Catalysed by homocysteine S-methyltransferase: mmuM (SHK17_10185).
meso-2,6-Diaminoheptanedioate <=> UDP-N-acetylmuramoyl-L-alanyl-gamma-D-glutamyl-meso-2,6-diaminopimelate. ATP + UDP-N-acetylmuramoyl-L-alanyl-D-glutamate + meso-2,6-Diaminoheptanedioate <=> ADP + Orthophosphate + UDP-N-acetylmuramoyl-L-alanyl-gamma-D-glutamyl-meso-2,6-diaminopimelate (R02788, EC 6.3.2.13). Catalysed by UDP-N-acetylmuramoyl-L-alanyl-D-glutamate--2,6-diaminopimelate ligase: SHK17_13085.
UDP-N-acetylmuramoyl-L-alanyl-gamma-D-glutamyl-meso-2,6-diaminopimelate <=> UDP-N-acetylmuramoyl-L-alanyl-D-glutamyl-6-carboxy-L-lysyl-D-alanyl-D-alanine. ATP + UDP-N-acetylmuramoyl-L-alanyl-gamma-D-glutamyl-meso-2,6-diaminopimelate + D-Alanyl-D-alanine <=> ADP + Orthophosphate + UDP-N-acetylmuramoyl-L-alanyl-D-glutamyl-6-carboxy-L-lysyl-D-alanyl-D-alanine (R04617, EC 6.3.2.10). Catalysed by UDP-N-acetylmuramoyl-tripeptide--D-alanyl-D-alanine ligase: murF (SHK17_13080).
UDP-N-acetylmuramoyl-L-alanyl-D-glutamyl-6-carboxy-L-lysyl-D-alanyl-D-alanine <=> Undecaprenyl-diphospho-N-acetylmuramoyl-L-alanyl-D-glutamyl-meso-2,6-diaminopimeloyl-D-alanyl-D-alanine. UDP-N-acetylmuramoyl-L-alanyl-D-glutamyl-6-carboxy-L-lysyl-D-alanyl-D-alanine + di-trans,poly-cis-Undecaprenyl phosphate <=> UMP + Undecaprenyl-diphospho-N-acetylmuramoyl-L-alanyl-D-glutamyl-meso-2,6-diaminopimeloyl-D-alanyl-D-alanine (R05630, EC 2.7.8.13). Catalysed by phospho-N-acetylmuramoyl-pentapeptide-transferase: mraY (SHK17_13075).
Undecaprenyl-diphospho-N-acetylmuramoyl-L-alanyl-D-glutamyl-meso-2,6-diaminopimeloyl-D-alanyl-D-alanine <=> Undecaprenyl-diphospho-N-acetylmuramoyl-(N-acetylglucosamine)-L-alanyl-D-glutamyl-meso-2,6-diaminopimeloyl-D-alanyl-D-alanine. Undecaprenyl-diphospho-N-acetylmuramoyl-L-alanyl-D-glutamyl-meso-2,6-diaminopimeloyl-D-alanyl-D-alanine + UDP-N-acetyl-alpha-D-glucosamine <=> Undecaprenyl-diphospho-N-acetylmuramoyl-(N-acetylglucosamine)-L-alanyl-D-glutamyl-meso-2,6-diaminopimeloyl-D-alanyl-D-alanine + UDP (R05032, EC 2.4.1.227). Catalysed by UDP-N-acetylglucosamine--N-acetylmuramyl-(pentapeptide) pyrophosphoryl-undecaprenol N-acetylglucosamine transferase: murG (SHK17_13060).
alpha,alpha'-Trehalose 6-phosphate <=> alpha,alpha-Trehalose. alpha,alpha'-Trehalose 6-phosphate + H2O <=> alpha,alpha-Trehalose + Orthophosphate (R02778, EC 3.1.3.12). Catalysed by trehalose 6-phosphate phosphatase: otsB (SHK17_03590).
Cellobiose <=> D-Glucose. Cellobiose + H2O <=> 2 D-Glucose (R00306, EC 3.2.1.21). Catalysed by beta-glucosidase: SHK17_20250, SHK17_20980.
Cellodextrin <=> Cellobiose. Cellodextrin + (n-2) H2O <=> (n-2) D-Glucose + Cellobiose (R02887, EC 3.2.1.21). Catalysed by beta-glucosidase: SHK17_20250, SHK17_20980.
beta-D-Glucoside <=> D-Glucose. beta-D-Glucoside + H2O <=> D-Glucose + ROH (R03527, EC 3.2.1.21). Catalysed by beta-glucosidase: SHK17_20250, SHK17_20980.
5-Dehydro-4-deoxy-D-glucarate <=> 2,5-Dioxopentanoate. 5-Dehydro-4-deoxy-D-glucarate <=> 2,5-Dioxopentanoate + H2O + CO2 (R02279, EC 4.2.1.41). Catalysed by 5-dehydro-4-deoxyglucarate dehydratase: kdgD (SHK17_18855).
L-Arabinose <=> L-Ribulose (R01761, EC 5.3.1.4). Catalysed by L-arabinose isomerase: araA (SHK17_01895).
Phenylacetyl-CoA <=> Phenylacetic acid. Phenylacetyl-CoA + H2O <=> Phenylacetic acid + CoA (R09840, EC 3.1.2.-). Catalysed by acyl-CoA thioesterase: paaI (SHK17_06315).
L-Formylkynurenine <=> Formylanthranilate. L-Formylkynurenine + H2O <=> Formylanthranilate + L-Alanine (R03936, EC 3.7.1.3). Catalysed by kynureninase: kynU.
Anthranilate <=> L-Kynurenine. L-Kynurenine + H2O <=> Anthranilate + L-Alanine (R00987, EC 3.7.1.3). Catalysed by kynureninase: kynU.
3-Hydroxyanthranilate <=> Cinnavalininate. 2 3-Hydroxyanthranilate + 4 Oxygen <=> Cinnavalininate + 2 Superoxide + 2 Hydrogen peroxide + 2 H+ (R02670, EC 1.11.1.21). Catalysed by catalase-peroxidase: katG.
Nicotinate D-ribonucleotide <=> Deamino-NAD+. Deamino-NAD+ + H2O <=> AMP + Nicotinate D-ribonucleotide (R03004, EC 3.6.1.22). Catalysed by NAD+ diphosphatase: nudC (SHK17_05900).
Nicotinate D-ribonucleoside <=> Nicotinate. Nicotinate D-ribonucleoside + Orthophosphate <=> Nicotinate + alpha-D-Ribose 1-phosphate + H+ (R02295, EC 2.4.2.1). Catalysed by purine-nucleoside phosphorylase: deoD.
NAD+ <=> NADP+. NADPH + NAD+ + H+ <=> NADP+ + NADH + H+ (R13176, EC 7.1.1.1). Catalysed by proton-translocating NAD(P)+ transhydrogenase subunit beta: pntB (SHK17_00905).
dGDP <=> dGTP. dGTP + Pyruvate <=> dGDP + Phosphoenolpyruvate (R01858, EC 2.7.1.40). Catalysed by pyruvate kinase: pyk.
dGDP <=> dGMP. ATP + dGMP <=> ADP + dGDP (R02090, EC 2.7.4.8). Catalysed by guanylate kinase: gmk.
dCDP <=> dCMP. ATP + dCMP <=> ADP + dCDP (R01665, EC 2.7.4.25). Catalysed by CMP/dCMP kinase: cmk.
Links Enzyme N6-(lipoyl)lysine + 4-Methyl-2-oxopentanoate and [Dihydrolipoyllysine-residue (2-methylpropanoyl)transferase] S-(3-methylbutanoyl)dihydrolipoyllysine. 4-Methyl-2-oxopentanoate + Enzyme N6-(lipoyl)lysine <=> [Dihydrolipoyllysine-residue (2-methylpropanoyl)transferase] S-(3-methylbutanoyl)dihydrolipoyllysine + CO2 (R01702, EC 1.2.4.4). Catalysed by 2-oxoisovalerate dehydrogenase E1 component subunit alpha: pdhA; 2-oxoisovalerate dehydrogenase E1 component subunit beta: SHK17_19880.
L-Alanine <=> Pyruvate. L-Alanine + NAD+ + H2O <=> Pyruvate + Ammonia + NADH + H+ (R00396, EC 1.4.1.1). Catalysed by alanine dehydrogenase: ald (SHK17_11300).
L-Alanine <=> D-Alanine (R00401, EC 5.1.1.1). Catalysed by alanine racemase: alr (SHK17_04395), alr (SHK17_19405).
Formate <=> CO2. Formate + NAD+ <=> H+ + CO2 + NADH (R00519, EC 1.17.1.9). Catalysed by formate dehydrogenase major subunit: fdh (SHK17_00380).
L-Citrulline <=> L-Arginine. L-Arginine + H2O <=> L-Citrulline + Ammonia (R00552, EC 3.5.3.6). Catalysed by arginine deiminase: SHK17_00585.
L-Arginine <=> D-Arginine (R00567, EC 5.1.1.10). Catalysed by amino-acid racemase: SHK17_08960.
D-Arginine <=> 5-Guanidino-2-oxopentanoate. D-Arginine + H2O + Oxygen <=> 5-Guanidino-2-oxopentanoate + Ammonia + Hydrogen peroxide (R02923, EC 1.4.3.3). Catalysed by D-amino-acid oxidase: SHK17_04235.
Indole <=> L-Tryptophan. L-Serine + Indole <=> L-Tryptophan + H2O (R00674, EC 4.2.1.20). Catalysed by tryptophan synthase alpha chain: trpA; tryptophan synthase beta chain: trpB.
Pyridoxal phosphate <=> Pyridoxamine phosphate. Pyridoxamine phosphate + H2O + Oxygen <=> Pyridoxal phosphate + Ammonia + Hydrogen peroxide (R00277, EC 1.4.3.5). Catalysed by pyridoxamine 5'-phosphate oxidase: pdxH.
Pyridoxamine phosphate <=> Pyridoxamine. ATP + Pyridoxamine <=> ADP + Pyridoxamine phosphate (R02493, EC 2.7.1.35). Catalysed by pyridoxine kinase: pdxY.
D-Gluconic acid <=> 6-Phospho-D-gluconate. ATP + D-Gluconic acid <=> ADP + 6-Phospho-D-gluconate (R01737, EC 2.7.1.12). Catalysed by gluconokinase: SHK17_17270.
2-Dehydro-3-deoxy-D-gluconate <=> (4S)-4,6-Dihydroxy-2,5-dioxohexanoate. 2-Dehydro-3-deoxy-D-gluconate + NAD+ <=> (4S)-4,6-Dihydroxy-2,5-dioxohexanoate + NADH + H+ (R01542, EC 1.1.1.127). Catalysed by 2-dehydro-3-deoxy-D-gluconate 5-dehydrogenase: kduD (SHK17_06065).
3-Hydroxypimeloyl-CoA <=> 3-Oxopimeloyl-CoA. 3-Hydroxypimeloyl-CoA + NAD+ <=> 3-Oxopimeloyl-CoA + NADH + H+ (R05305, EC 1.1.1.35). Catalysed by 3-hydroxyacyl-CoA dehydrogenase / enoyl-CoA hydratase / 3-hydroxybutyryl-CoA epimerase: SHK17_20180.
HCO3- <=> CO2. HCO3- + H+ <=> CO2 + H2O (R10092, EC 4.2.1.1). Catalysed by carbonic anhydrase: SHK17_09400.
ADP-glucose <=> alpha-Maltose 1-phosphate. ADP-glucose + D-Glucose 1-phosphate <=> ADP + alpha-Maltose 1-phosphate (R11530, EC 2.4.1.342). Catalysed by alpha-maltose-1-phosphate synthase: glgA (SHK17_08900).
Starch <=> Dextrin. Starch <=> Dextrin + Maltose (R02112, EC 3.2.1.1). Catalysed by maltose alpha-D-glucosyltransferase / alpha-amylase: treS (SHK17_06955).
Maltodextrin <=> Maltose. Maltodextrin + H2O <=> Maltose (R11262, EC 3.2.1.1). Catalysed by maltose alpha-D-glucosyltransferase / alpha-amylase: treS.
Maltose <=> alpha,alpha-Trehalose (R01557, EC 5.4.99.16). Catalysed by maltose alpha-D-glucosyltransferase / alpha-amylase: treS.
Maltose <=> D-Glucose. Amylose + n D-Glucose <=> n Maltose (R05196, EC 2.4.1.25). Catalysed by 4-alpha-glucanotransferase: malQ.
Naringenin <=> Naringenin 7-O-beta-D-glucoside. Naringenin 7-O-beta-D-glucoside + H2O <=> Naringenin + beta-D-Glucose (R13081, EC 3.2.1.21). Catalysed by beta-glucosidase: SHK17_20250, SHK17_20980.
(S)-4-Hydroxymandelonitrile <=> Dhurrin. Dhurrin + H2O <=> (S)-4-Hydroxymandelonitrile + beta-D-Glucose (R10035, EC 3.2.1.21). Catalysed by beta-glucosidase: SHK17_20250, SHK17_20980.
Reduced FMN <=> Dimethylbenzimidazole. Reduced FMN + Oxygen <=> Dimethylbenzimidazole + D-Erythrose 4-phosphate + H2O (R09083, EC 1.13.11.79). Catalysed by 5,6-dimethylbenzimidazole synthase: bluB (SHK17_19140).
L-Ribulose 5-phosphate <=> L-Ribulose. ATP + L-Ribulose <=> ADP + L-Ribulose 5-phosphate (R02439, EC 2.7.1.16). Catalysed by L-ribulokinase: araB.
Propanoate <=> Propanoyl-CoA. ATP + Propanoate + CoA <=> AMP + Diphosphate + Propanoyl-CoA (R00925, EC 6.2.1.1). Catalysed by acetyl-CoA synthetase: acs.
L-Glutamate 5-semialdehyde <=> L-Glutamate. L-Glutamate 5-semialdehyde + NAD+ + H2O <=> L-Glutamate + NADH + H+ (R00245, EC 1.2.1.88). Catalysed by 1-pyrroline-5-carboxylate dehydrogenase: pruA.
3'-Phosphoadenylyl sulfate <=> Adenylyl sulfate. 3'-Phosphoadenylyl sulfate + H2O <=> Adenylyl sulfate + Orthophosphate (R00508, EC 3.1.3.7). Catalysed by 3'(2'), 5'-bisphosphate nucleotidase: SHK17_16760.
D-Galactose <=> D-Tagatose (R13545, EC 5.3.1.4). Catalysed by L-arabinose isomerase: araA.
sn-Glycerol 3-phosphate <=> Glycerol. ATP + Glycerol <=> ADP + sn-Glycerol 3-phosphate (R00847, EC 2.7.1.30). Catalysed by glycerol kinase: glpK (SHK17_13270).
N-Acetyl-D-glucosamine 6-phosphate <=> D-Glucosamine 6-phosphate. N-Acetyl-D-glucosamine 6-phosphate + H2O <=> D-Glucosamine 6-phosphate + Acetate (R02059, EC 3.5.1.25). Catalysed by N-acetylglucosamine-6-phosphate deacetylase: nagA (SHK17_16465).
cis-4-Hydroxy-D-proline <=> 1-Pyrroline-4-hydroxy-2-carboxylate. cis-4-Hydroxy-D-proline + Oxygen <=> 1-Pyrroline-4-hydroxy-2-carboxylate + Hydrogen peroxide (R04221, EC 1.4.3.3). Catalysed by D-amino-acid oxidase: SHK17_04235.
1-Aminocyclopropane-1-carboxylate <=> 2-Oxobutanoate. 1-Aminocyclopropane-1-carboxylate + H2O <=> 2-Oxobutanoate + Ammonia (R00997, EC 3.5.99.7). Catalysed by 1-aminocyclopropane-1-carboxylate deaminase: SHK17_06235.
CDP-diacylglycerol <=> Phosphatidylglycerophosphate. CDP-diacylglycerol + sn-Glycerol 3-phosphate <=> CMP + Phosphatidylglycerophosphate (R01801, EC 2.7.8.5). Catalysed by CDP-diacylglycerol---glycerol-3-phosphate 3-phosphatidyltransferase: pgsA (SHK17_08675).
CDP-diacylglycerol + Phosphatidylglycerol <=> Cardiolipin. Phosphatidylglycerol + CDP-diacylglycerol <=> Cardiolipin + CMP (R02030, EC 2.7.8.41). Catalysed by cardiolipin synthase (CMP-forming): SHK17_10340.
D-Glucose 6-phosphate <=> D-Fructose 6-phosphate (R00771, EC 5.3.1.9). Catalysed by glucose-6-phosphate isomerase: pgi.
D-Ornithine <=> 5-Amino-2-oxopentanoic acid. D-Ornithine + H2O + Oxygen <=> 5-Amino-2-oxopentanoic acid + Ammonia + Hydrogen peroxide (R02457, EC 1.4.3.3). Catalysed by D-amino-acid oxidase: SHK17_04235.
Glutathione <=> Cys-Gly. Glutathione + H2O <=> Cys-Gly + L-Glutamate (R00494, EC 3.4.19.13). Catalysed by gamma-glutamyltranspeptidase / glutathione hydrolase: ggt (SHK17_17560).
Cys-Gly <=> Glycine + L-Cysteine. Cys-Gly + H2O <=> L-Cysteine + Glycine (R00899, EC 3.4.11.1, 3.4.11.2). Catalysed by leucyl aminopeptidase: SHK17_08540, SHK17_15815; aminopeptidase N: pepN (SHK17_14970), pepN (SHK17_16940).
Glutathione <=> (5-L-Glutamyl)-L-amino acid. Glutathione + L-Amino acid <=> Cys-Gly + (5-L-Glutamyl)-L-amino acid (R01262, EC 2.3.2.2). Catalysed by gamma-glutamyltranspeptidase / glutathione hydrolase: ggt.
R-S-Glutathione <=> R-S-Cysteinylglycine. R-S-Glutathione + H2O <=> R-S-Cysteinylglycine + L-Glutamate (R03916, EC 2.3.2.2). Catalysed by gamma-glutamyltranspeptidase / glutathione hydrolase: ggt.
R-S-Cysteinylglycine <=> S-Substituted L-cysteine. R-S-Cysteinylglycine + H2O <=> S-Substituted L-cysteine + Glycine (R04951, EC 3.4.11.1, 3.4.11.2). Catalysed by leucyl aminopeptidase: SHK17_08540, SHK17_15815; aminopeptidase N: pepN.
4-Hydroxy-2-oxoglutarate <=> Glyoxylate. 4-Hydroxy-2-oxoglutarate <=> Pyruvate + Glyoxylate (R00470, EC 4.1.3.42). Catalysed by 2-dehydro-3-deoxyphosphogluconate aldolase / (4S)-4-hydroxy-2-oxoglutarate aldolase: eda.
L-Asparagine <=> L-Aspartate. ATP + L-Aspartate + L-Glutamine + H2O <=> AMP + Diphosphate + L-Asparagine + L-Glutamate (R00578, EC 6.3.5.4). Catalysed by asparagine synthase (glutamine-hydrolysing): asnB (SHK17_16780).
ITP <=> IMP. ITP + H2O <=> IMP + Diphosphate (R00720, EC 3.6.1.66). Catalysed by XTP/dITP diphosphohydrolase: rdgB.
ITP <=> IDP. ATP + IDP <=> ADP + ITP (R00722, EC 2.7.4.6). Catalysed by nucleoside-diphosphate kinase: ndk.
D-Xylose <=> D-Xylulose (R01432, EC 5.3.1.5). Catalysed by xylose isomerase: xylA.
D-Xylose <=> Xylitol. Xylitol + Oxygen <=> D-Xylose + Hydrogen peroxide (R07152, EC 1.1.3.41). Catalysed by alditol oxidase: SHK17_02005.
Cob(I)alamin <=> Cobamide coenzyme. ATP + Cob(I)alamin <=> Triphosphate + Cobamide coenzyme (R01492, EC 2.5.1.17). Catalysed by cob(I)alamin adenosyltransferase: cobO.
Pyridoxal <=> Pyridoxamine. Pyridoxamine + H2O + Oxygen <=> Pyridoxal + Ammonia + Hydrogen peroxide (R01710, EC 1.4.3.5). Catalysed by pyridoxamine 5'-phosphate oxidase: pdxH.
Pyridoxal <=> Pyridoxine. Pyridoxine + Oxygen <=> Pyridoxal + Hydrogen peroxide (R01711, EC 1.4.3.5). Catalysed by pyridoxamine 5'-phosphate oxidase: pdxH.
Nicotinamide-beta-riboside <=> Nicotinamide. Nicotinamide-beta-riboside + Orthophosphate <=> Nicotinamide + alpha-D-Ribose 1-phosphate (R02294, EC 2.4.2.1). Catalysed by purine-nucleoside phosphorylase: deoD.
Nicotinamide D-ribonucleotide <=> NAD+. NAD+ + H2O <=> AMP + Nicotinamide D-ribonucleotide (R00103, EC 3.6.1.22). Catalysed by NAD+ diphosphatase: nudC.
Nicotinamide D-ribonucleotide <=> NAD+. ATP + Nicotinamide D-ribonucleotide <=> Diphosphate + NAD+ (R00137, EC 2.7.7.18). Catalysed by nicotinate-nucleotide adenylyltransferase: nadD.
L-Rhamnose <=> L-Rhamnulose (R02437, EC 5.3.1.14). Catalysed by L-rhamnose isomerase / sugar isomerase: rhaI (SHK17_00855).
Deoxyuridine <=> Uracil. Deoxyuridine + Orthophosphate <=> Uracil + 2-Deoxy-D-ribose 1-phosphate (R02484, EC 2.4.2.1). Catalysed by purine-nucleoside phosphorylase: deoD.
beta-D-Fructose 6-phosphate <=> alpha-D-Glucose 6-phosphate. alpha-D-Glucose 6-phosphate <=> beta-D-Fructose 6-phosphate (R02740, EC 5.3.1.9). Catalysed by glucose-6-phosphate isomerase: pgi.
2-Deoxy-D-ribose 5-phosphate <=> D-Glyceraldehyde 3-phosphate. 2-Deoxy-D-ribose 5-phosphate <=> D-Glyceraldehyde 3-phosphate + Acetaldehyde (R01066, EC 4.1.2.4). Catalysed by deoxyribose-phosphate aldolase: deoC (SHK17_05050).
3-Oxoacyl-[acyl-carrier protein] <=> (3R)-3-Hydroxyacyl-[acyl-carrier protein]. (3R)-3-Hydroxyacyl-[acyl-carrier protein] + NADP+ <=> 3-Oxoacyl-[acyl-carrier protein] + NADPH + H+ (R02767, EC 1.1.1.100). Catalysed by 3-oxoacyl-[acyl-carrier protein] reductase: fabG.
UDP-N-acetylmuramoyl-L-alanine <=> UDP-N-acetylmuramoyl-L-alanyl-D-glutamate. ATP + UDP-N-acetylmuramoyl-L-alanine + D-Glutamate <=> ADP + Orthophosphate + UDP-N-acetylmuramoyl-L-alanyl-D-glutamate (R02783, EC 6.3.2.9). Catalysed by UDP-N-acetylmuramoylalanine--D-glutamate ligase: murD (SHK17_13070).
UDP-N-acetylmuramoyl-L-alanyl-gamma-D-glutamyl-L-lysine <=> UDPMurNAc(oyl-L-Ala-D-gamma-Glu-L-Lys-D-Ala-D-Ala). ATP + UDP-N-acetylmuramoyl-L-alanyl-gamma-D-glutamyl-L-lysine + D-Alanyl-D-alanine <=> ADP + Orthophosphate + UDPMurNAc(oyl-L-Ala-D-gamma-Glu-L-Lys-D-Ala-D-Ala) (R04573, EC 6.3.2.10). Catalysed by UDP-N-acetylmuramoyl-tripeptide--D-alanyl-D-alanine ligase: murF.
UDPMurNAc(oyl-L-Ala-D-gamma-Glu-L-Lys-D-Ala-D-Ala) <=> MurAc(oyl-L-Ala-D-gamma-Glu-L-Lys-D-Ala-D-Ala)-diphospho-undecaprenol. UDPMurNAc(oyl-L-Ala-D-gamma-Glu-L-Lys-D-Ala-D-Ala) + di-trans,poly-cis-Undecaprenyl phosphate <=> UMP + MurAc(oyl-L-Ala-D-gamma-Glu-L-Lys-D-Ala-D-Ala)-diphospho-undecaprenol (R05629, EC 2.7.8.13). Catalysed by phospho-N-acetylmuramoyl-pentapeptide-transferase: mraY.
MurAc(oyl-L-Ala-D-gamma-Glu-L-Lys-D-Ala-D-Ala)-diphospho-undecaprenol <=> Undecaprenyl-diphospho-N-acetylmuramoyl-(N-acetylglucosamine)-L-alanyl-gamma-D-glutamyl-L-lysyl-D-alanyl-D-alanine. MurAc(oyl-L-Ala-D-gamma-Glu-L-Lys-D-Ala-D-Ala)-diphospho-undecaprenol + UDP-N-acetyl-alpha-D-glucosamine <=> Undecaprenyl-diphospho-N-acetylmuramoyl-(N-acetylglucosamine)-L-alanyl-gamma-D-glutamyl-L-lysyl-D-alanyl-D-alanine + UDP (R05662, EC 2.4.1.227). Catalysed by UDP-N-acetylglucosamine--N-acetylmuramyl-(pentapeptide) pyrophosphoryl-undecaprenol N-acetylglucosamine transferase: murG.
XTP <=> Xanthosine 5'-phosphate. XTP + H2O <=> Xanthosine 5'-phosphate + Diphosphate (R02720, EC 3.6.1.66). Catalysed by XTP/dITP diphosphohydrolase: rdgB.
Pantetheine <=> Pantetheine 4'-phosphate. ATP + Pantetheine <=> ADP + Pantetheine 4'-phosphate (R02971, EC 2.7.1.33). Catalysed by type I pantothenate kinase: coaA.
UDP-N-acetylmuramoyl-L-alanine <=> UDP-N-acetylmuramate. ATP + UDP-N-acetylmuramate + L-Alanine <=> ADP + Orthophosphate + UDP-N-acetylmuramoyl-L-alanine (R03193, EC 6.3.2.8). Catalysed by UDP-N-acetylmuramate--alanine ligase: murC (SHK17_13055).
Carbamate <=> Carbamoyl phosphate. ATP + Carbamate <=> ADP + Carbamoyl phosphate (R01395, EC 2.7.2.2, 6.3.5.5). Catalysed by carbamate kinase: arcC; carbamoyl-phosphate synthase large subunit: carB; carbamoyl-phosphate synthase small subunit: carA.
Hydrogen selenide <=> Selenophosphoric acid. ATP + Hydrogen selenide + H2O <=> AMP + Selenophosphoric acid + Orthophosphate (R03595, EC 2.7.9.3). Catalysed by selenide, water dikinase: selD (SHK17_00375).
Selenophosphoric acid <=> L-Selenocysteinyl-tRNA(Sec). L-Seryl-tRNA(Sec) + Selenophosphoric acid <=> L-Selenocysteinyl-tRNA(Sec) + Orthophosphate (R08219, EC 2.9.1.1). Catalysed by L-seryl-tRNA(Ser) seleniumtransferase: selA (SHK17_00360).
Phylloquinone <=> Phylloquinol. Phylloquinone + NADH + H+ <=> Phylloquinol + NAD+ (R03816, EC 1.6.5.2). Catalysed by NAD(P)H dehydrogenase (quinone): wrbA.
Glutaminyl-tRNA <=> L-Glutamyl-tRNA(Gln). Glutaminyl-tRNA + L-Glutamate + Orthophosphate + ADP <=> L-Glutamyl-tRNA(Gln) + L-Glutamine + ATP + H2O (R03905, EC 6.3.5.7). Catalysed by aspartyl-tRNA(Asn)/glutamyl-tRNA(Gln) amidotransferase subunit A: gatA (SHK17_14635); aspartyl-tRNA(Asn)/glutamyl-tRNA(Gln) amidotransferase subunit B: gatB (SHK17_14630); aspartyl-tRNA(Asn)/glutamyl-tRNA(Gln) amidotransferase subunit C: gatC (SHK17_14640).
3-Hydroxyisovaleryl-CoA <=> 3-Methylcrotonyl-CoA. 3-Hydroxyisovaleryl-CoA <=> 3-Methylcrotonyl-CoA + H2O (R04137, EC 4.2.1.17). Catalysed by 3-hydroxyacyl-CoA dehydrogenase / enoyl-CoA hydratase / 3-hydroxybutyryl-CoA epimerase: SHK17_20180.
(2S,3S)-3-Hydroxy-2-methylbutanoyl-CoA <=> 2-Methylacetoacetyl-CoA. (2S,3S)-3-Hydroxy-2-methylbutanoyl-CoA + NAD+ <=> 2-Methylacetoacetyl-CoA + NADH + H+ (R04203, EC 1.1.1.35). Catalysed by 3-hydroxyacyl-CoA dehydrogenase / enoyl-CoA hydratase / 3-hydroxybutyryl-CoA epimerase: SHK17_20180.
(2S,3S)-3-Hydroxy-2-methylbutanoyl-CoA <=> 2-Methylbut-2-enoyl-CoA. (2S,3S)-3-Hydroxy-2-methylbutanoyl-CoA <=> 2-Methylbut-2-enoyl-CoA + H2O (R04204, EC 4.2.1.17). Catalysed by 3-hydroxyacyl-CoA dehydrogenase / enoyl-CoA hydratase / 3-hydroxybutyryl-CoA epimerase: SHK17_20180.
Phenylpropanoate <=> cis-3-(Carboxy-ethyl)-3,5-cyclo-hexadiene-1,2-diol. Phenylpropanoate + Oxygen + NADH + H+ <=> cis-3-(Carboxy-ethyl)-3,5-cyclo-hexadiene-1,2-diol + NAD+ (R06782, EC 1.14.12.19). Catalysed by 3-phenylpropionate/trans-cinnamate dioxygenase ferredoxin component: SHK17_11985.
Selenohomocysteine <=> L-Selenomethionine. Selenohomocysteine + 5-Methyltetrahydropteroyltri-L-glutamate <=> L-Selenomethionine + Tetrahydropteroyltri-L-glutamate (R09365, EC 2.1.1.13). Catalysed by 5-methyltetrahydrofolate--homocysteine methyltransferase: metH.
L-Selenomethionine <=> Selenomethionyl-tRNA(Met). ATP + L-Selenomethionine + tRNA(Met) <=> AMP + Diphosphate + Selenomethionyl-tRNA(Met) (R04773, EC 6.1.1.10). Catalysed by methionyl-tRNA synthetase: metG (SHK17_14960).
Cobalt-precorrin 3 <=> Cobalt-precorrin 4. Cobalt-precorrin 3 + S-Adenosyl-L-methionine <=> Cobalt-precorrin 4 + S-Adenosyl-L-homocysteine (R05809, EC 2.1.1.131). Catalysed by precorrin-2 C20-methyltransferase / precorrin-3B C17-methyltransferase: SHK17_19025.
Linamarin <=> Acetone cyanohydrin. Linamarin + H2O <=> Acetone cyanohydrin + beta-D-Glucose (R10040, EC 3.2.1.21). Catalysed by beta-glucosidase: SHK17_20250, SHK17_20980.
Daidzin <=> Daidzein. Daidzin + H2O <=> Daidzein + beta-D-Glucose (R13051, EC 3.2.1.21). Catalysed by beta-glucosidase: SHK17_20250, SHK17_20980.

[Other genes on the map]
atpB (SHK17_06750): F-type H+-transporting ATPase subunit a [K02108]
SHK17_06760: F0F1 ATP synthase subunit B [K02109]
atpE (SHK17_06755): F-type H+-transporting ATPase subunit c [K02110]
atpA (SHK17_06770): F-type H+/Na+-transporting ATPase subunit alpha [K02111; EC 7.1.2.2, 7.2.2.1]
atpD (SHK17_06780): F-type H+/Na+-transporting ATPase subunit beta [K02112; EC 7.1.2.2, 7.2.2.1]
SHK17_06775: F0F1 ATP synthase subunit gamma [K02115]
ctaD (SHK17_13500): cytochrome c oxidase subunit I [K02274; EC 7.1.1.9]
coxB (SHK17_13505): cytochrome c oxidase subunit II [K02275; EC 7.1.1.9]
mrdA (SHK17_14845): penicillin-binding protein 2 [K05515; EC 3.4.16.4]
SHK17_15920: M15 family metallopeptidase [K07260; EC 3.4.17.14]

The pathway described above: Metabolic pathways - Nocardioides renjunii
KEGG pathway nrn01100

[Modules complete in this genome]
Valine/isoleucine biosynthesis, pyruvate => valine / 2-oxobutanoate => isoleucine (M00019)
Serine biosynthesis, glycerate-3P => serine (M00020)
Histidine biosynthesis, PRPP => histidine (M00026)
Ornithine biosynthesis, glutamate => ornithine (M00028)
De novo purine biosynthesis, PRPP + glutamine => IMP (M00048)
Adenine ribonucleotide biosynthesis, IMP => ADP,ATP (M00049)
NADH:quinone oxidoreductase, prokaryotes (M00144)
Citrate cycle, first carbon oxidation, oxaloacetate => 2-oxoglutarate (M00010)
Citrate cycle, second carbon oxidation, 2-oxoglutarate => oxaloacetate (M00011)
Glycolysis, core module involving three-carbon compounds (M00002)
Gluconeogenesis, oxaloacetate => fructose-6P (M00003)
Pentose phosphate pathway, oxidative phase, glucose-6P => ribulose-5P (M00006)
Pantothenate biosynthesis, valine/L-aspartate => pantothenate (M00119)
Pentose phosphate pathway, non-oxidative phase, fructose-6P => ribose-5P (M00007)
Entner-Doudoroff pathway, glucose-6P => glyceraldehyde-3P + pyruvate (M00008)
Proline biosynthesis, glutamate => proline (M00015)
Lysine biosynthesis, succinyl-DAP pathway, aspartate => lysine (M00016)
Coenzyme A biosynthesis, pantothenate => CoA (M00120)
C5 isoprenoid biosynthesis, non-mevalonate pathway (M00096)
Cytochrome c oxidase, prokaryotes (M00155)
UDP-Glc biosynthesis, Glc => UDP-Glc (M00549)
Glycine cleavage system (M00621)
Isoleucine biosynthesis, threonine => 2-oxobutanoate => isoleucine (M00570)
F-type ATPase, prokaryotes and chloroplasts (M00157)
Phosphate acetyltransferase-acetate kinase pathway, acetyl-CoA => acetate (M00579)
Leucine biosynthesis, 2-oxoisovalerate => 2-oxoisocaproate (M00432)
beta-Oxidation (M00087)
Arginine biosynthesis, ornithine => arginine (M00844)
dTDP-L-Rha biosynthesis, Glc-1P => dTDP-L-Rha (M00793)
Lipoic acid biosynthesis, plants and bacteria, octanoyl-ACP => dihydrolipoyl-E2/H (M00881)
Proline metabolism (M00972)
UDP-GlcNAc biosynthesis, prokaryotes, Fru-6P => UDP-GlcNAc (M00909)
Pyridoxal phosphate biosynthesis, R5P + glyceraldehyde-3P + glutamine => pyridoxal-P (M00916)
UDP-MurNAc biosynthesis, Fru-6P => UDP-MurNAc (M00995)
